iCN718 strain model 1096996.4: Fructose and mannose metabolism
Organism: Acinetobacter baumannii strain 1096996.4
6 reactions and 16 genes.

1. Fructose-1-phosphate kinase (FRUK), EC 2.7.1.56
   ATP C10H12N5O13P3 + D-Fructose 1-phosphate → ADP C10H12N5O10P2 + D-Fructose 1,6-bisphosphate + H+  (cytosol)
   Genes: ABAYE1613

2. D Fructose 1 phosphate D glyceraldehyde 3 phosphate lyase (FBA2), EC 4.1.2.13
   D-Fructose 1-phosphate → Dihydroxyacetone phosphate + D-Glyceraldehyde  (cytosol)
   Genes: ABAYE2088

3. L-fuculose 1-phosphate aldolase (FCLPA), EC 4.1.2.17
   L-Fuculose 1-phosphate ⇌ Dihydroxyacetone phosphate + L-Lactaldehyde  (cytosol)
   Genes: ABAYE3670

4. Phosphomannomutase (PMANM), EC 5.4.2.8
   D-Mannose 1-phosphate ⇌ D-Mannose 6-phosphate  (cytosol)
   Genes: ABAYE2928 or ABAYE3800

5. Mannose-6-phosphate isomerase (MAN6PI), EC 5.3.1.8
   D-Mannose 6-phosphate ⇌ D-Fructose 6-phosphate  (cytosol)

6. L-sorbosone dehydrogenase (SBDH)
   NADP+ + D-Sorbitol 6-phosphate ⇌ H+ + NADPH + Sorbose 1-phosphate  (cytosol)
   Genes: ABAYE0043 or ABAYE0109 or ABAYE0479 or ABAYE1356 or ABAYE2589 or ABAYE2607 or ABAYE2613 or ABAYE2618 or ABAYE2845 or ABAYE3187 or ABAYE3378

Genes: ABAYE1613, ABAYE2088, ABAYE2928, ABAYE3800, ABAYE0043, ABAYE0109, ABAYE0479, ABAYE1356, ABAYE2589, ABAYE2607, ABAYE2613, ABAYE2618, ABAYE2845, ABAYE3187, ABAYE3378, ABAYE3670